Cardiolipin Biosynthesis CL(10:0/12:0/i-20:0/24:0) (PW178626)

Organism: Homo sapiens
Category: Metabolic

Description
Cardiolipin (CL) is an important component of the inner mitochondrial membrane where it constitutes about 20% of the total lipid composition. It is essential for the optimal function of numerous enzymes that are involved in mitochondrial energy metabolism (Wikipedia). Cardiolipin biosynthesis occurs mainly in the mitochondria, but there also exists an alternative synthesis route for CDP-diacylglycerol that takes place in the endoplasmic reticulum. This second route may supplement this pathway. All membrane-localized enzymes are coloured dark green in the image. First, dihydroxyacetone phosphate (or glycerone phosphate) from glycolysis is used by the cytosolic enzyme glycerol-3-phosphate dehydrogenase [NAD(+)] to synthesize sn-glycerol 3-phosphate. Second, the mitochondrial outer membrane enzyme glycerol-3-phosphate acyltransferase esterifies an acyl-group to the sn-1 position of sn-glycerol 3-phosphate to form 1-acyl-sn-glycerol 3-phosphate (lysophosphatidic acid or LPA). Third, the enzyme 1-acyl-sn-glycerol-3-phosphate acyltransferase converts LPA into phosphatidic acid (PA or 1,2-diacyl-sn-glycerol 3-phosphate) by esterifying an acyl-group to the sn-2 position of the glycerol backbone. PA is then transferred to the inner mitochondrial membrane to continue cardiolipin synthesis. Fourth, magnesium-dependent phosphatidate cytidylyltransferase catalyzes the conversion of PA into CDP-diacylglycerol. Fifth, CDP-diacylglycerol--glycerol-3-phosphate 3-phosphatidyltransferase synthesizes phosphatidylglycerophosphate (PGP). Sixth, phosphatidylglycerophosphatase and protein-tyrosine phosphatase dephosphorylates PGP to form phosphatidylglycerol (PG). Last, cardiolipin synthase catalyzes the synthesis of cardiolipin by transferring a phosphatidyl group from a second CDP-diacylglycerol to PG. It requires a divalent metal cation cofactor.

References
PMID 16678169, PMID 21173190, PMID 22409430, PMID 18238778, PMID 16460752